# De Novo Triacylglycerol Biosynthesis TG(14:0/18:1(11Z)/20:3(8Z,11Z,14Z)) (SMP0072821, PW073837)

Organism: Bos taurus
Category: Metabolic
Propagated by homology from PW033321

## Summary
A triglyceride (TG, triacylglycerol, TAG, or triacylglyceride) is an ester derived from glycerol and three fatty acids. Triglycerides are the main constituents of body fat in humans and other animals, as well as vegetable fat. They are also present in the blood to enable the bidirectional transference of adipose fat and blood glucose from the liver, and are a major component of human skin oils (Wikipedia). De novo biosynthesis of triglycerides is also known as the phosphatidic acid pathway, and it is mainly associated with the liver and adipose tissue. All membrane-localized enzymes are coloured dark green in the image. First, dihydroxyacetone phosphate (or glycerone phosphate) from glycolysis is used by the cytosolic enzyme glycerol-3-phosphate dehydrogenase [NAD(+)] to synthesize sn-glycerol 3-phosphate. Second, the mitochondrial outer membrane enzyme glycerol-3-phosphate acyltransferase esterifies an acyl-group to the sn-1 position of sn-glycerol 3-phosphate to form 1-acyl-sn-glycerol 3-phosphate (lysophosphatidic acid or LPA). The next three steps are localized to the endoplasmic reticulum membrane. The enzyme 1-acyl-sn-glycerol-3-phosphate acyltransferase converts LPA into phosphatidic acid (1,2-diacyl-sn-glycerol 3-phosphate) by esterifying an acyl-group to the sn-2 position of the glycerol backbone. Next, magnesium-dependent phosphatidate phosphatase catalyzes the conversion of phosphatidic acid into diacylglycerol. Last, the enzyme diacylglycerol O-acyltransferase synthesizes triacylglycerol from diacylglycerol and a fatty acyl-CoA.

## Proteins
Glycerol-3-phosphate dehydrogenase [NAD(+)], cytoplasmic (GPD1, Q5EA88); Dihydroxyacetone phosphate acyltransferase (GNPAT, A4IF87); Lipin 1 (LPIN1, E1BPE8); Diacylglycerol O-acyltransferase 1 (DGAT1, Q8MK44); 1-acyl-sn-glycerol-3-phosphate acyltransferase alpha (AGPAT1, Q95JH2)

## Metabolites
Coenzyme A; DG(14:0/18:1(11Z)/0:0); Dihomo-gamma-Linolenoyl-CoA; Dihydroxyacetone phosphate; Glycerol 3-phosphate; Hydrogen Ion; LPA(14:0/0:0); NAD; NADH; PA(14:0/18:1(11Z)); Phosphate; TG(14:0/18:1(11Z)/20:3(8Z,11Z,14Z)); Tetradecanoyl-CoA; Water; cis-Vaccenoyl-CoA

## Steps
1. NADH + Dihydroxyacetone phosphate + Hydrogen Ion => NAD + Glycerol 3-phosphate; catalysed by Glycerol-3-phosphate dehydrogenase [NAD(+)], cytoplasmic (GPD1)
2. Tetradecanoyl-CoA + Glycerol 3-phosphate => Coenzyme A + LPA(14:0/0:0); catalysed by Dihydroxyacetone phosphate acyltransferase (GNPAT)
3. Transport: LPA(14:0/0:0) [Mitochondrial Outer Membrane] => LPA(14:0/0:0) [Endoplasmic Reticulum Membrane]
4. LPA(14:0/0:0) + cis-Vaccenoyl-CoA => Coenzyme A + PA(14:0/18:1(11Z)); catalysed by 1-acyl-sn-glycerol-3-phosphate acyltransferase alpha (AGPAT1)
5. Water + PA(14:0/18:1(11Z)) => DG(14:0/18:1(11Z)/0:0) + Phosphate; catalysed by Lipin 1 (LPIN1)
6. DG(14:0/18:1(11Z)/0:0) + Dihomo-gamma-Linolenoyl-CoA => Coenzyme A + TG(14:0/18:1(11Z)/20:3(8Z,11Z,14Z)); catalysed by Diacylglycerol O-acyltransferase 1 (DGAT1)

## Linked pathways
Glycolysis via Dihydroxyacetone phosphate

## References
PMID 8944226